Acidaminococcus fermentans DSM 20731 (complicatedZ/CGP): Tyrosine metabolism
Organism: Acidaminococcus fermentans DSM 20731
37 reactions and 35 genes.
The model file names no subsystems; reactions are grouped by the subsystem or pathway that their identifiers have in BiGG, VMH, KEGG or MetaCyc, so a group may be only a fragment of its pathway.

reaction | equation | compartment | EC | gene rule | PMID
prephenate dehydrogenase | Nicotinamide adenine dinucleotide + Prephenate -> 3-(4-hydroxyphenyl)pyruvate + Carbon dioxide + Nicotinamide adenine dinucleotide - reduced | cytosol | 1.3.1.12 | 591001.3.1597_24.peg | -
4-Hydroxyphenylpyruvate:Oxygen Oxidoreductase | 3-(4-hydroxyphenyl)pyruvate + O2 -> Carbon dioxide + homogentisate | cytosol | 1.13.11.27 | DJ41_RS10815 | -
Homogentisate:Oxygen 1, 2-Oxidoreductase (Decyclizing) | homogentisate + O2 -> 4-maleylacetoacetate + proton | cytosol | 1.13.11.5 | BN1197_RS04610 | -
Homogentisate oxidase | proton + homogentisate + O2 -> Gentisate aldehyde + Carbon dioxide + Water | cytosol | - | WP_004693259.1 | -
Homogentisate oxidase | Gentisate aldehyde + Carbon dioxide + Water -> proton + homogentisate + O2 | cytosol | - | WP_004693259.1 | -
Aldehyde Oxidase Tyrosine Metabolism | Gentisate aldehyde + Water + O2 -> 2,5-dihydroxybenzoate + Hydrogen peroxide + proton | cytosol | 1.2.3.1 | WP_003434362.1 or WP_003435106.1 or WP_009897245.1 | -
Aldehyde Oxidase Tyrosine Metabolism | 2,5-dihydroxybenzoate + Hydrogen peroxide + proton -> Gentisate aldehyde + Water + O2 | cytosol | 1.2.3.1 | WP_003434362.1 or WP_003435106.1 or WP_009897245.1 | -
Gentisate:oxygen 1,2-oxidoreductase (decyclizing) | 2,5-dihydroxybenzoate + O2 -> proton + Maleylpyruvate | cytosol | - | HMPREF0015_RS10270 | -
3-Maleylpyruvate cis-trans-isomerase | Maleylpyruvate -> 3-Fumarylpyruvate | cytosol | - | WP_004639321.1 or WP_004639425.1 or WP_004638294.1 or WP_004637361.1 | -
3-Maleylpyruvate cis-trans-isomerase | 3-Fumarylpyruvate -> Maleylpyruvate | cytosol | - | WP_004639321.1 or WP_004639425.1 or WP_004638294.1 or WP_004637361.1 | -
Gentisate:oxygen 1,2-oxidoreductase (decyclizing) | proton + Maleylpyruvate -> 2,5-dihydroxybenzoate + O2 | cytosol | - | HMPREF0015_RS10270 | -
4-Hydroxyphenylpyruvate:oxygen oxidoreductase (decarboxylating) | 2 3-(4-hydroxyphenyl)pyruvate + O2 -> 2 4-hydroxyphenylacetate + 2 Carbon dioxide | cytosol | - | I581_RS06020 or WP_002288384.1 | -
4-hydroxyphenylacetate,nadh[c]:oxygen oxidoreductase (3-hydroxylating) | 4-hydroxyphenylacetate + proton + Nicotinamide adenine dinucleotide - reduced + O2 -> (3,4-dihydroxyphenyl)acetate + Water + Nicotinamide adenine dinucleotide | cytosol | 1.14.13.3 | Bacillus_subtilis_B_1__.RAST.CDS.3301 | -
4-hydroxyphenylacetate decarboxylase | 4-hydroxyphenylacetate -> Carbon dioxide + p-Cresol | cytosol | 4.1.1.83 | 476272.5.2461_39.peg or 476272.5.2462_40.peg or 476272.5.3272_40.peg or 476272.5.3273_39.peg | -
3,4-Dihydroxy-L-phenylalanine:2-oxoglutarate aminotransferase | 2 3-(4-hydroxyphenyl)pyruvate + 2 L-glutamate + O2 -> 2 L-dopa + 2 2-Oxoglutarate | cytosol | - | WP_016175890.1 | -
3-Hydroxy-L-Tyrosine Carboxy-Lyase | L-dopa + proton -> Carbon dioxide + Dopamine | cytosol | 4.1.1.28 | 1139219.4.2104.peg | -
3,4-Dihydroxy-L-phenylalanine:2-oxoglutarate aminotransferase | 2 L-dopa + 2 2-Oxoglutarate -> 2 3-(4-hydroxyphenyl)pyruvate + 2 L-glutamate + O2 | cytosol | - | WP_016175890.1 | -
PrephenateNADP+ oxidoreductase(decarboxylating) | Nicotinamide adenine dinucleotide phosphate + Prephenate -> 3-(4-hydroxyphenyl)pyruvate + Carbon dioxide + Nicotinamide adenine dinucleotide phosphate - reduced | cytosol | 1.3.1.13 | g.2555.peg.632 | -
3-Hydroxyphenylacetate,NADH:oxygen oxidoreductase (3-hydroxylating) | 3-Hydroxyphenylacetate + proton + Nicotinamide adenine dinucleotide - reduced + O2 -> (3,4-dihydroxyphenyl)acetate + Water + Nicotinamide adenine dinucleotide | cytosol | 1.14.13.3 | Bacillus_subtilis_B_1__.RAST.CDS.3301 | -
Fumarylacetoacetase | 4-fumarylacetoacetate(2-) + Water -> Acetoacetate + Fumarate + proton | cytosol | 3.7.1.2 | BQ2674_RS03790 | -
4 carboxy 2 hydroxymuconate 6 semialdehyde dehydrogenase | 5-Carboxymethyl-2-hydroxymuconate semialdehyde + Water + Nicotinamide adenine dinucleotide -> 5-Carboxymethyl-2-hydroxymuconate + 2 proton + Nicotinamide adenine dinucleotide - reduced | cytosol | 1.1.1.312 | YP_003611270.1 or ECL_00757 | -
5 carboxymethyl 2 hydroxymuconate delta isomerase | 5-Carboxymethyl-2-hydroxymuconate -> 5-Carboxy-2-oxohept-3-enedioate | cytosol | 5.3.3.10 | DJ41_RS16850 | -
5 carboxy 2 oxohept 3 enedioate decarboxylation | 5-Carboxy-2-oxohept-3-enedioate + proton -> 2-Hydroxyhepta-2-4-dienedioate + Carbon dioxide | cytosol | 4.1.1.68 | 349741.23.peg.80 | -
2-hydroxyhepta-2,4-diene-1,7-dioate isomerase | 2-Hydroxyhepta-2-4-dienedioate -> 2-Oxohept-3-ene-1,7-dioate | cytosol | 4.1.1.68 | 349741.23.peg.80 | -
2-oxo-hept-3-ene-1,7-dioate hydratase | 2-Oxohept-3-ene-1,7-dioate + Water -> 2,4-Dihydroxyhept-2-enedioate | cytosol | 4.2.1.- | YP_003611267.1 or ECL_00754 | -
2-hydroxyhepta-2,4-diene-1,7-dioate isomerase | 2-Oxohept-3-ene-1,7-dioate -> 2-Hydroxyhepta-2-4-dienedioate | cytosol | 4.1.1.68 | 349741.23.peg.80 | -
5 carboxymethyl 2 hydroxymuconate delta isomerase | 5-Carboxy-2-oxohept-3-enedioate -> 5-Carboxymethyl-2-hydroxymuconate | cytosol | 5.3.3.10 | DJ41_RS16850 | -
L-Tyrosine Carboxy-Lyase | proton + L-tyrosine -> Carbon dioxide + Tyramine | cytosol | 4.1.1.25, 4.1.1.28 | 1139219.4.2104.peg | -
Tyramine:Oxygen Oxidoreductase (Deaminating) (Flavin-Containing) (Cytosol) | Water + O2 + Tyramine -> (4-hydroxyphenyl)acetaldehyde + Hydrogen peroxide + Ammonium | cytosol | 1.4.3.21, 1.4.3.4, 1.4.9.2, 1.4.99.4 | DJ41_RS17970 | -
4-Hydroxyphenylethanol:NAD+ oxidoreductase | (4-hydroxyphenyl)acetaldehyde + proton + Nicotinamide adenine dinucleotide - reduced -> Nicotinamide adenine dinucleotide + Tyrosol | cytosol | - | WP_005686583.1 | -
4-Hydroxyphenylethanol:NAD+ oxidoreductase | Nicotinamide adenine dinucleotide + Tyrosol -> (4-hydroxyphenyl)acetaldehyde + proton + Nicotinamide adenine dinucleotide - reduced | cytosol | - | WP_005686583.1 | -
Catechol O-Methyltransferase | S-Adenosyl-L-methionine + Tyramine -> N-methyltyraminium + S-Adenosyl-L-homocysteine + proton | cytosol | 2.1.1.6 | M018_RS0112050 | -
Methylamine:(acceptor) oxidoreductase (deaminating) | Oxidized ferredoxin + Water + methylammonium -> formaldehyde + Reduced ferredoxin + Ammonium | cytosol | - | - | -
3, 4-Dihydroxyphenylethyleneglycol:NAD+ Oxidoreductase | 3,4-Dihydroxymandelaldehyde + proton + Nicotinamide adenine dinucleotide - reduced -> 3,4-Dihydroxyphenylethyleneglycol + Nicotinamide adenine dinucleotide | cytosol | 1.1.1.1 | g.2555.peg.1706 | -
3, 4-Dihydroxyphenylethyleneglycol:NAD+ Oxidoreductase | 3,4-Dihydroxyphenylethyleneglycol + Nicotinamide adenine dinucleotide -> 3,4-Dihydroxymandelaldehyde + proton + Nicotinamide adenine dinucleotide - reduced | cytosol | 1.1.1.1 | g.2555.peg.1706 | -
Dopachrome Tautomerase | L-dopachromate -> 5,6-dihydroxyindole-2-carboxylate | cytosol | 5.3.3.12 | WP_038807158.1 or K685_RS0125770 | -
Dopachrome Tautomerase | 5,6-dihydroxyindole-2-carboxylate -> L-dopachromate | cytosol | 5.3.3.12 | WP_038807158.1 or K685_RS0125770 | -